Cyanoamino acid metabolism in Blautia producta 2 (metagenomic species pangenome msp_0113)
Subsystem of Gut microbiome atlas model msp_0113, a genome-scale metabolic model of Blautia producta 2 (metagenomic species pangenome msp_0113). It holds 5 reactions.
The model file names no subsystems; reactions are grouped by the subsystem or pathway that their identifiers have in BiGG, VMH, KEGG or MetaCyc, so a group may be only a fragment of its pathway.

1. gamma-Amino-gamma-cyanobutanoate aminohydrolase, EC 3.5.5.1
   NH3 + L-Glutamate => 2 H2O + H+ + 4-Amino-4-cyanobutanoic acid  (cytosol)

2. amygdalin beta-glucosidase, EC 3.2.1.117
   H2O + (R)-Amygdalin => D-Glucose + (R)-Prunasin  (cytosol)

3. (R)-Prunasin beta-D-glucohydrolase, EC 3.2.1.118
   H2O + (R)-Prunasin => D-Glucose + Mandelonitrile  (cytosol)

4. alpha-Aminopropiononitrile aminohydrolase, EC 3.5.5.1
   NH3 + Alanine => 2 H2O + H+ + alpha-Aminopropiononitrile  (cytosol)

5. nitrilase, EC 3.5.5.1
   NH3 + L-Alanine => 2 H2O + H+ + alpha-Aminopropiononitrile  (cytosol)